NAD Metabolism in Bifidobacterium longum subsp. infantis
Subsystem of Bifidobacterium longum infantis ATCC 15697 (cgj-tang/MAMBO_MCMC_run), a genome-scale metabolic model of Bifidobacterium longum subsp. infantis. It holds 4 reactions and 7 genes.
The model file names no subsystems; reactions are grouped by the subsystem or pathway that their identifiers have in BiGG, VMH, KEGG or MetaCyc, so a group may be only a fragment of its pathway.

1. L-aspartate oxidase, EC 1.4.3.16
   L-aspartate(1-) + FMN → Reduced FMN + proton + Iminoaspartate  (cytosol)
   Genes: 391904.5.peg.915

2. NAD synthase (glutamine-hydrolysing), EC 6.3.5.1
   ATP + Deamino-NAD+ + L-glutamine + Water → AMP + L-glutamate(1-) + proton + Nicotinamide adenine dinucleotide + Diphosphate  (cytosol)
   Genes: 0000000.0.peg.1725

3. Nicotinate D-ribonucleotide phosphohydrolase, EC 3.1.3.5
   Water + Nicotinate D-ribonucleotide → Nicotinate D-ribonucleoside + hydrogenphosphate  (cytosol)
   Genes: 0000000.0.peg.2173 or 0000000.0.peg.696

4. NAD(P) transhydrogenase (B-specific), EC 1.6.1.1
   Nicotinamide adenine dinucleotide + Nicotinamide adenine dinucleotide phosphate - reduced ⇌ Nicotinamide adenine dinucleotide - reduced + Nicotinamide adenine dinucleotide phosphate  (cytosol)
   Genes: 0000000.0.peg.1591 and 0000000.0.peg.1592 and 0000000.0.peg.1593

Genes: 391904.5.peg.915, 0000000.0.peg.1725, 0000000.0.peg.2173, 0000000.0.peg.696, 0000000.0.peg.1591, 0000000.0.peg.1592, 0000000.0.peg.1593